Pathway: Biosynthesis of nucleotide sugars - Aequorivita ciconiae
KEGG pathway aev01250
Organism: Aequorivita ciconiae (Prokaryotes > Bacteria > Bacteroidota > Aequorivita)
The steps and any description are KEGG's general ones. This genome's genes are matched to them by orthology.
Class: Pathway map

## dTDP-L-Rha biosynthesis, Glc-1P => dTDP-L-Rha (module M00793, complete in this genome)
Step 1: D-Glucose 1-phosphate => dTDP-glucose. dTTP + D-Glucose 1-phosphate <=> Diphosphate + dTDP-glucose (R02328, EC 2.7.7.24). Catalysed by glucose-1-phosphate thymidylyltransferase: rfbA (EI546_10920), EI546_12200.
Step 2: dTDP-glucose => dTDP-4-oxo-6-deoxy-D-glucose. dTDP-glucose <=> dTDP-4-oxo-6-deoxy-D-glucose + H2O (R06513, EC 4.2.1.46). Catalysed by dTDP-glucose 4,6-dehydratase: EI546_10825, rfbB (EI546_10935).
Step 3: dTDP-4-oxo-6-deoxy-D-glucose <=> dTDP-4-dehydro-beta-L-rhamnose (R06514, EC 5.1.3.13). Catalysed by dTDP-4-dehydrorhamnose 3,5-epimerase: rfbC (EI546_10915).
Step 4: dTDP-4-dehydro-beta-L-rhamnose => dTDP-L-rhamnose. dTDP-L-rhamnose + NADP+ <=> dTDP-4-dehydro-beta-L-rhamnose + NADPH + H+ (R02777, EC 1.1.1.133). Catalysed by dTDP-4-dehydrorhamnose reductase: rfbD (EI546_10910).

## UDP-GalNAcA biosynthesis, UDP-GlcNAc => UDP-GalNAcA (module M01036, complete in this genome)
Step 1: UDP-N-acetyl-alpha-D-glucosamine => UDP-N-acetyl-2-amino-2-deoxy-D-glucuronate. UDP-N-acetyl-alpha-D-glucosamine + 2 NAD+ + H2O <=> UDP-N-acetyl-2-amino-2-deoxy-D-glucuronate + 2 NADH + 2 H+ (R00421, EC 1.1.1.136). Catalysed by UDP-N-acetyl-D-glucosamine/UDP-N-acetyl-D-galactosamine dehydrogenase: EI546_06045.
Step 2: UDP-N-acetyl-2-amino-2-deoxy-D-glucuronate <=> UDP-N-acetyl-D-galactosaminuronic acid (R08706, EC 5.1.3.45). Catalysed by UDP-N-acetylglucosamine/UDP-N-acetyl-alpha-D-glucosaminouronate 4-epimerase: EI546_06040.
Step 3: From the substrate of step 1: UDP-N-acetyl-alpha-D-glucosamine <=> UDP-N-acetyl-D-galactosamine (R00418, EC 5.1.3.7). Catalysed by UDP-N-acetylglucosamine/UDP-N-acetyl-alpha-D-glucosaminouronate 4-epimerase: EI546_06040.
Step 4: UDP-N-acetyl-D-galactosamine => UDP-N-acetyl-D-galactosaminuronic acid. UDP-N-acetyl-D-galactosamine + 2 NAD+ + H2O <=> UDP-N-acetyl-D-galactosaminuronic acid + 2 NADH + 2 H+ (R06894, EC 1.1.1.-). Catalysed by UDP-N-acetyl-D-glucosamine/UDP-N-acetyl-D-galactosamine dehydrogenase: EI546_06045.

## GDP-Man biosynthesis, Fru-6P => GDP-Man (module M01000, complete in this genome)
Step 1: D-Fructose 6-phosphate <=> D-Mannose 6-phosphate. D-Mannose 6-phosphate <=> D-Fructose 6-phosphate (R00772, EC 5.3.1.8). Catalysed by mannose-6-phosphate isomerase: EI546_05340, EI546_15835.
Step 2: D-Mannose 6-phosphate <=> D-Mannose 1-phosphate (R01818, EC 5.4.2.8). Catalysed by phosphomannomutase: glmM (EI546_06660).
Step 3: D-Mannose 1-phosphate => GDP-mannose. GTP + D-Mannose 1-phosphate <=> Diphosphate + GDP-mannose (R00885, EC 2.7.7.13). Catalysed by mannose-1-phosphate guanylyltransferase: EI546_08355.

## GDP-L-Fuc biosynthesis, GDP-Man => GDP-L-Fuc (module M01016, complete in this genome)
Step 1: GDP-mannose => GDP-4-dehydro-6-deoxy-D-mannose. GDP-mannose <=> GDP-4-dehydro-6-deoxy-D-mannose + H2O (R00888, EC 4.2.1.47). Catalysed by GDPmannose 4,6-dehydratase: gmd (EI546_05905).
Step 2: GDP-4-dehydro-6-deoxy-D-mannose => GDP-L-fucose. GDP-L-fucose + NADP+ <=> GDP-4-dehydro-6-deoxy-D-mannose + NADPH + H+ (R05692, EC 1.1.1.271). Catalysed by GDP-L-fucose synthase: EI546_05910.

## UDP-GlcA/GalA biosynthesis, UDP-Glc => UDP-GlcA => UDP-GalA (module M00999, complete in this genome)
Step 1: UDP-glucose => UDP-glucuronate. UDP-glucose + H2O + 2 NAD+ <=> UDP-glucuronate + 2 NADH + 2 H+ (R00286, EC 1.1.1.22). Catalysed by UDPglucose 6-dehydrogenase: EI546_06015.
Step 2: UDP-glucuronate <=> UDP-D-galacturonate (R01385, EC 5.1.3.6). Catalysed by UDP-glucuronate 4-epimerase: EI546_06010.

## UDP-ManNAcA biosynthesis, UDP-GlcNAc => UDP-ManNAcA (module M01014, complete in this genome)
Step 1: UDP-N-acetyl-alpha-D-glucosamine <=> UDP-N-acetyl-D-mannosamine (R00420, EC 5.1.3.14). Catalysed by UDP-N-acetylglucosamine 2-epimerase (non-hydrolysing): EI546_06005.
Step 2: UDP-N-acetyl-D-mannosamine => UDP-N-acetyl-D-mannosaminouronate. UDP-N-acetyl-D-mannosamine + 2 NAD+ + H2O <=> UDP-N-acetyl-D-mannosaminouronate + 2 NADH + 2 H+ (R03317, EC 1.1.1.336). Catalysed by UDP-N-acetyl-D-mannosaminuronic acid dehydrogenase: EI546_05985.

## UDP-Galf biosynthesis, UDP-Glc => UDP-Galf (module M01004, complete in this genome)
Step 1: UDP-glucose <=> UDP-alpha-D-galactose (R00291, EC 5.1.3.2). Catalysed by UDP-glucose 4-epimerase: galE (EI546_15225).
Step 2: UDP-alpha-D-galactose <=> UDP-alpha-D-galactofuranose (R00505, EC 5.4.99.9). Catalysed by UDP-galactopyranose mutase: glf (EI546_03845).

## UDP-MurNAc biosynthesis, Fru-6P => UDP-MurNAc (module M00995, partly present)
Step 1: D-Fructose 6-phosphate => D-Glucosamine 6-phosphate. L-Glutamine + D-Fructose 6-phosphate <=> L-Glutamate + D-Glucosamine 6-phosphate (R00768, EC 2.6.1.16). Catalysed by glutamine---fructose-6-phosphate transaminase (isomerizing): glmS (EI546_09190).
Step 2: D-Glucosamine 6-phosphate => alpha-D-Glucosamine 1-phosphate. Reaction R02060. No gene is listed for this step.
Step 3: alpha-D-Glucosamine 1-phosphate => N-Acetyl-alpha-D-glucosamine 1-phosphate. Reaction R05332. No gene is listed for this step.
Step 4: N-Acetyl-alpha-D-glucosamine 1-phosphate => UDP-N-acetyl-alpha-D-glucosamine. Reaction R00416. No gene is listed for this step.
Step 5: UDP-N-acetyl-alpha-D-glucosamine => UDP-N-acetyl-3-(1-carboxyvinyl)-D-glucosamine. Phosphoenolpyruvate + UDP-N-acetyl-alpha-D-glucosamine <=> UDP-N-acetyl-3-(1-carboxyvinyl)-D-glucosamine + Orthophosphate (R00660, EC 2.5.1.7). Catalysed by UDP-N-acetylglucosamine 1-carboxyvinyltransferase: murA (EI546_03200).
Step 6: UDP-N-acetyl-3-(1-carboxyvinyl)-D-glucosamine => UDP-N-acetylmuramate. UDP-N-acetylmuramate + NAD+ <=> UDP-N-acetyl-3-(1-carboxyvinyl)-D-glucosamine + NADH + H+ (R03191, EC 1.3.1.98). Catalysed by UDP-N-acetylmuramate dehydrogenase: EI546_00420. Alternatively: UDP-N-acetylmuramate + NADP+ <=> UDP-N-acetyl-3-(1-carboxyvinyl)-D-glucosamine + NADPH + H+ (R03192, EC 1.3.1.98). Catalysed by UDP-N-acetylmuramate dehydrogenase: EI546_00420.

## CMP-KDO biosynthesis, ribulose-5P => CMP-KDO (module M00063, partly present)
Step 1: D-Ribulose 5-phosphate => D-Arabinose 5-phosphate. D-Arabinose 5-phosphate <=> D-Ribulose 5-phosphate (R01530, EC 5.3.1.13). Catalysed by arabinose-5-phosphate isomerase: EI546_06825.
Step 2: D-Arabinose 5-phosphate => 3-Deoxy-D-manno-octulosonate 8-phosphate. 3-Deoxy-D-manno-octulosonate 8-phosphate + Orthophosphate <=> Phosphoenolpyruvate + D-Arabinose 5-phosphate + H2O (R03254, EC 2.5.1.55). Catalysed by 2-dehydro-3-deoxyphosphooctonate aldolase (KDO 8-P synthase): EI546_15360.
Step 3: 3-Deoxy-D-manno-octulosonate 8-phosphate => 3-Deoxy-D-manno-octulosonate. 3-Deoxy-D-manno-octulosonate 8-phosphate + H2O <=> 3-Deoxy-D-manno-octulosonate + Orthophosphate (R03350, EC 3.1.3.45). Catalysed by 3-deoxy-D-manno-octulosonate 8-phosphate phosphatase (KDO 8-P phosphatase): EI546_07145.
Step 4: 3-Deoxy-D-manno-octulosonate => CMP-3-deoxy-D-manno-octulosonate. Reaction R03351. No gene is listed for this step.

## Further reactions
* UDP-2-acetamido-2-deoxy-alpha-D-ribo-hex-3-uluronate => UDP-2-acetamido-3-amino-2,3-dideoxy-alpha-D-glucuronate. UDP-2-acetamido-2-deoxy-alpha-D-ribo-hex-3-uluronate + L-Glutamate <=> UDP-2-acetamido-3-amino-2,3-dideoxy-alpha-D-glucuronate + 2-Oxoglutarate (R10141, EC 2.6.1.98). Catalysed by UDP-2-acetamido-2-deoxy-ribo-hexuluronate aminotransferase: EI546_15220.
* 1,6-Anhydro-N-acetyl-beta-muramate => N-Acetylmuramic acid 6-phosphate. ATP + 1,6-Anhydro-N-acetyl-beta-muramate + H2O <=> ADP + N-Acetylmuramic acid 6-phosphate (R12755, EC 2.7.1.170). Catalysed by anhydro-N-acetylmuramic acid kinase: EI546_08515.
* dTDP-4-oxo-6-deoxy-D-glucose => dTDP-4-amino-4,6-dideoxy-D-galactose. dTDP-4-amino-4,6-dideoxy-D-galactose + 2-Oxoglutarate <=> dTDP-4-oxo-6-deoxy-D-glucose + L-Glutamate (R04438, EC 2.6.1.59). Catalysed by dTDP-4-amino-4,6-dideoxygalactose transaminase: EI546_10560.
* alpha-D-Glucose 6-phosphate => D-Glucose 1-phosphate. D-Glucose 1-phosphate <=> alpha-D-Glucose 6-phosphate (R00959, EC 5.4.2.2). Catalysed by phosphoglucomutase: EI546_15560.
* alpha-D-Glucose 6-phosphate <=> D-Fructose 6-phosphate (R13199, EC 5.3.1.9). Catalysed by glucose-6-phosphate isomerase: EI546_15820.
* UDP-L-arabinose <=> UDP-L-arabinofuranose (R09009, EC 5.4.99.9). Catalysed by UDP-galactopyranose mutase: glf.

## Modules complete in this genome
* dTDP-L-Rha biosynthesis, Glc-1P => dTDP-L-Rha (M00793)
* GDP-L-Fuc biosynthesis, GDP-Man => GDP-L-Fuc (M01016)
* UDP-GalNAcA biosynthesis, UDP-GlcNAc => UDP-GalNAcA (M01036)
* UDP-GlcA/GalA biosynthesis, UDP-Glc => UDP-GlcA => UDP-GalA (M00999)
* UDP-ManNAcA biosynthesis, UDP-GlcNAc => UDP-ManNAcA (M01014)
* UDP-Galf biosynthesis, UDP-Glc => UDP-Galf (M01004)
* GDP-Man biosynthesis, Fru-6P => GDP-Man (M01000)
